AGORA2 Streptococcus sanguinis SK1056: Folate metabolism
Organism: Streptococcus sanguinis SK1056
29 reactions and 37 genes.

- chorismate + L-glutamine -> 4-amino-4-deoxychorismate + L-glutamate in the cytosol. 4-amino-4-deoxychorismate synthase (EC 2.6.1.85), encoded by 888820.3.1185_21.peg or 888820.3.2197_22.peg. MetaNetX MNXR30623.
- 4-amino-4-deoxychorismate -> 4-Aminobenzoate + H+ + Pyruvate in the cytosol. 4-aminobenzoate synthase (EC 4.1.3.38), encoded by 888820.3.2197_22.peg. MetaNetX MNXR467.
- 2-Amino-4-hydroxy-6-hydroxymethyl-7,8-dihydropteridine + 4-Aminobenzoate -> Dihydropteroate + H2O in the cytosol. dihydropteroate synthase (EC 2.5.1.15), encoded by (WP_002923033.1 or HMPREF9393_RS09925) or WP_002920833.1. MetaNetX MNXR1587.
- ATP + Dihydropteroate + L-glutamate -> ADP + 7,8-Dihydrofolate + H+ + phosphate in the cytosol. dihydrofolate synthase (EC 6.3.2.12), encoded by 888820.3.1698_11_19.peg or 888820.3.2013_11_19.peg. MetaNetX MNXR32670.
- 7,8-Dihydrofolate + NADP+ <-> Folate + NADPH in the cytosol. dihydrofolate reductase (EC 1.5.1.3), encoded by HMPREF9393_RS03655 or HMPREF9393_RS07395 or WP_002921373.1. MetaNetX MNXR2269.
- 7,8-Dihydrofolate + H+ + NADPH <-> NADP+ + 5,6,7,8-Tetrahydrofolate in the cytosol. Dihydrofolate Reductase (EC 1.5.1.3), encoded by 888820.3.1506_12.peg or 888820.3.738_12.peg. Rhea 15012; KEGG R00939; MetaNetX MNXR97401.
- 5-formyltetrahydrofolate(2-) + L-glutamate <-> H+ + N-Formyl-L-glutamate + 5,6,7,8-Tetrahydrofolate in the cytosol. 5-Formyltetrahydrofolate:L-glutamate N-formiminotransferase, encoded by HMPREF9393_RS11355 or WP_042763163.1.
- ATP + L-glutamate + 5,6,7,8-Tetrahydrofolate -> ADP + H+ + phosphate + Tetrahydrofolyl-[Glu](2) in the cytosol. TetrahydrofolateL-glutamate gamma-ligase (ADP-forming) (EC 6.3.2.17), encoded by 888820.3.1698_11_19.peg or 888820.3.2013_11_19.peg. MetaNetX MNXR82872.
- ATP + Formate + 5,6,7,8-Tetrahydrofolate -> 10-Formyltetrahydrofolate + ADP + phosphate in the cytosol. Formate-Tetrahydrofolate Ligase (EC 6.3.2.17), encoded by HMPREF9393_RS10920 or WP_002921159.1 or WP_042763156.1 or HMPREF9393_RS02970. MetaNetX MNXR2319.
- 10-Formyltetrahydrofolate + ATP + 4 L-glutamate -> 10-formyltetrahydrofolate-[Glu](5) + ADP + 3 H2O + H+ + phosphate in the cytosol. Folylpolyglutamate Synthetase (10Fthf) (EC 6.3.2.17), encoded by (WP_002922671.1 or HMPREF9393_RS08325 or HMPREF9393_RS09930 or WP_002923034.1) and (HMPREF9393_RS08325 or HMPREF9393_RS09930). MetaNetX MNXR81305.
- H2O + 5,10-Methenyltetrahydrofolate <-> 10-Formyltetrahydrofolate + H+ in the cytosol. Methenyltetrahydrofolate Cyclohydrolase (EC 3.5.4.9), encoded by (HMPREF9393_RS02970 or WP_042763156.1 or WP_002921159.1 or HMPREF9393_RS10920) or (HMPREF9393_RS05660 and HMPREF9393_RS05660). Rhea 23703; KEGG R01655; MetaNetX MNXR101748.
- 5-Formiminotetrahydrofolate + L-glutamate <-> N-Formimidoyl-L-glutamate + H+ + 5,6,7,8-Tetrahydrofolate in the cytosol. Glutamate formiminotransferase (EC 2.1.2.5) @ Glutamate formyltransferase, encoded by (HMPREF9393_RS10930 or WP_002907222.1) or (HMPREF9393_RS11355 or WP_042763163.1). MetaNetX MNXR32839.
- Glycine + NAD+ + 5,6,7,8-Tetrahydrofolate -> CO2 + 5,10-Methylenetetrahydrofolate + NADH + Ammonium in the cytosol. Glycine Cleavage System (EC 2.1.2.10), encoded by HMPREF9393_RS08800 or WP_002922792.1. MetaNetX MNXR83036.
- 5-Methyltetrahydrofolate + NADP+ <-> 2 H+ + 5,10-Methylenetetrahydrofolate + NADPH in the cytosol. methylenetetrahydrofolate reductase NADPH2 (EC 1.5.1.20), encoded by HMPREF9393_RS10815. MetaNetX MNXR3645.
- 5,10-Methylenetetrahydrofolate + NADP+ <-> 5,10-Methenyltetrahydrofolate + NADPH in the cytosol. Methylenetetrahydrofolate Dehydrogenase (NADP) (EC 1.5.1.5), encoded by HMPREF9393_RS05660 and HMPREF9393_RS05660. Rhea 22815; KEGG R01220; MetaNetX MNXR101749.
- 5-formyltetrahydrofolate(2-) + H+ <-> H2O + 5,10-Methenyltetrahydrofolate in the cytosol. aminomethyltransferase, encoded by WP_002922792.1 or HMPREF9393_RS08800. MetaNetX MNXR2272.
- 5-Formiminotetrahydrofolate + 2 H+ <-> 5,10-Methenyltetrahydrofolate + Ammonium in the cytosol. Formiminotetrahydrofolate Cyclodeaminase (Ec 4.3.1.4) (EC 3.2.1.18), encoded by HMPREF9393_RS10925. MetaNetX MNXR82885.
- N2-Formyl-N1-(5-phospho-D-ribosyl)glycinamide + 2 H+ + 5,6,7,8-Tetrahydrofolate <-> N1-(5-Phospho-D-ribosyl)glycinamide + H2O + 5,10-Methenyltetrahydrofolate in the cytosol. rxn03005, encoded by HMPREF9393_RS08800 or WP_002922792.1.
- 2-Amino-4-hydroxy-6-hydroxymethyl-7,8-dihydropteridine diphosphate + 4-Aminobenzoate -> Dihydropteroate + Diphosphate in the cytosol. dihydropteroate synthase (EC 2.5.1.15), encoded by 888820.3.2012.peg. MetaNetX MNXR69004.
- 7,8-dihydroneopterin 3-triphosphate(4-) + 3 H2O -> Dihydroneopterin + 2 H+ + 3 phosphate in the cytosol. alkaline phosphatase (Dihydroneopterin) (EC 3.1.3.1), encoded by WP_002909381.1. MetaNetX MNXR603.
- Dihydroneopterin -> 2-Amino-4-hydroxy-6-hydroxymethyl-7,8-dihydropteridine + glycolaldehyde in the cytosol. dihydroneopterin aldolase (EC 4.1.2.25), encoded by 888820.3.2015_7.peg. MetaNetX MNXR1567.
- 2-Amino-4-hydroxy-6-hydroxymethyl-7,8-dihydropteridine + ATP -> 2-Amino-4-hydroxy-6-hydroxymethyl-7,8-dihydropteridine diphosphate + AMP + H+ in the cytosol. 2-amino-4-hydroxy-6-hydroxymethyldihydropteridine diphosphokinase (EC 2.7.6.3), encoded by 888820.3.2015_7.peg. MetaNetX MNXR55638.
- meso-2,6-Diaminoheptanedioate + H2O + NADP+ <-> H+ + L-2-Amino-6-oxopimelate + NADPH + Ammonium in the cytosol. Meso-diaminopimelate D-dehydrogenase (EC 1.4.1.16), encoded by 888820.3.45.peg. MetaNetX MNXR93769.
- 7,8-dihydroneopterin 3-triphosphate(4-) + H2O -> Dihydroneopterin monophosphate + H+ + Diphosphate in the cytosol. Dihydroneopterin triphosphate pyrophosphatase (EC 3.6.1.-), encoded by 888820.3.970_4.peg. MetaNetX MNXR1717.
- 5-formyltetrahydrofolate(2-) + ATP -> ADP + 5,10-Methenyltetrahydrofolate + phosphate in the cytosol. 5-Formethyltetrahydrofolate Cyclo-Ligase (EC 6.3.3.2), encoded by HMPREF9393_RS08030 or WP_002922588.1. Rhea 10491; KEGG R02301; MetaNetX MNXR99668.
- GTP + H2O -> Formamidopyrimidine nucleoside triphosphate in the cytosol. GTP 7, 8-8, 9-Dihydrolase (EC 3.5.4.16), encoded by HMPREF9393_RS09935. MetaNetX MNXR2834.
- Formamidopyrimidine nucleoside triphosphate + H2O -> 2,5-Diaminopyrimidine nucleoside triphosphate + Formate + H+ in the cytosol. Formamidopyrimidine Nucleoside Triphosphate 7, 8-8, 9-Dihydrolase (EC 3.5.4.16), encoded by HMPREF9393_RS09935. MetaNetX MNXR85297.
- 2,5-Diaminopyrimidine nucleoside triphosphate -> 2,5-Diamino-6-(5-triphosphoryl-3,4-trihydroxy-2-oxopentyl)- amino-4-oxopyrimidine in the cytosol. GTP 7, 8-8, 9-Dihydrolase (EC 3.5.4.16), encoded by HMPREF9393_RS09935. MetaNetX MNXR74388.
- 7,8-dihydroneopterin 3-triphosphate(4-) + H2O -> 2,5-Diamino-6-(5-triphosphoryl-3,4-trihydroxy-2-oxopentyl)- amino-4-oxopyrimidine in the cytosol. 2-Amino-4-Hydroxy-6- (Erythro-1, 2, 3-Trihydroxypropyl) Dihydropteridine Triphosphate 7, 8-8, 9-Dihydrolase (EC 3.5.4.16), encoded by HMPREF9393_RS09935. MetaNetX MNXR74304.